Cardiolipin Biosynthesis CL(i-12:0/17:0/17:0/25:0) (SMP0224633)

Organism: Homo sapiens
Category: Metabolite Pathway / Metabolic

Description
Cardiolipin (CL) is an important component of the inner mitochondrial membrane where it constitutes about 20% of the total lipid composition. It is essential for the optimal function of numerous enzymes that are involved in mitochondrial energy metabolism (Wikipedia). Cardiolipin biosynthesis occurs mainly in the mitochondria, but there also exists an alternative synthesis route for CDP-diacylglycerol that takes place in the endoplasmic reticulum. This second route may supplement this pathway. All membrane-localized enzymes are coloured dark green in the image. First, dihydroxyacetone phosphate (or glycerone phosphate) from glycolysis is used by the cytosolic enzyme glycerol-3-phosphate dehydrogenase [NAD(+)] to synthesize sn-glycerol 3-phosphate. Second, the mitochondrial outer membrane enzyme glycerol-3-phosphate acyltransferase esterifies an acyl-group to the sn-1 position of sn-glycerol 3-phosphate to form 1-acyl-sn-glycerol 3-phosphate (lysophosphatidic acid or LPA). Third, the enzyme 1-acyl-sn-glycerol-3-phosphate acyltransferase converts LPA into phosphatidic acid (PA or 1,2-diacyl-sn-glycerol 3-phosphate) by esterifying an acyl-group to the sn-2 position of the glycerol backbone. PA is then transferred to the inner mitochondrial membrane to continue cardiolipin synthesis. Fourth, magnesium-dependent phosphatidate cytidylyltransferase catalyzes the conversion of PA into CDP-diacylglycerol. Fifth, CDP-diacylglycerol--glycerol-3-phosphate 3-phosphatidyltransferase synthesizes phosphatidylglycerophosphate (PGP). Sixth, phosphatidylglycerophosphatase and protein-tyrosine phosphatase dephosphorylates PGP to form phosphatidylglycerol (PG). Last, cardiolipin synthase catalyzes the synthesis of cardiolipin by transferring a phosphatidyl group from a second CDP-diacylglycerol to PG. It requires a divalent metal cation cofactor.

References
PMID 16678169, PMID 21173190, PMID 22409430, PMID 18238778, PMID 16460752, PMID 24549054, PMID 7772607, PMID 14702039, PMID 17974005